2015_04_02_model (marichards/methanococcus), a genome-scale metabolic model of an organism or community that the file does not name: subsystems with one or two reactions
The model file names no subsystems; reactions are grouped by the subsystem or pathway that their identifiers have in BiGG, VMH, KEGG or MetaCyc, so a group may be only a fragment of its pathway.

Benzoate degradation
1. 4-Carboxymuconolactone carboxy-lyase, EC 4.1.1.44
   H + 4-Carboxymuconolactone => 3-oxoadipate-enol-lactone + CO2  (cytosol)
   Genes: mmp0807 or mmp0486

Lysine degradation
1. L-Lysine 2,3-aminomutase, EC 5.4.3.2
   L-Lysine <=> L-beta-Lysine  (cytosol)
   Genes: mmp0861
2. 6-Amino-2-oxohexanoate cyclation
   2-Oxo-6-aminocaproate => H + H2O + delta1-Piperideine-2-carboxylate  (cytosol)

Selenocompound metabolism
1. ATP:selenide, water phosphotransferase, EC 2.7.9.3
   H2O + ATP + Selenide <=> 2 H + Phosphate + AMP + Selenophosphate  (cytosol)
   Genes: mmp1723

superpathway of chorismate metabolism
1. GTP 7,8-8,9-dihydrolase, EC 3.5.4.16
   H2O + GTP => H + Formate + 7_8-Dihydroneopterin_3'-triphosphate  (cytosol)
   Genes: mmp0034
2. 1,4-dihydroxy-2-naphthoate octaprenyltransferase, EC 2.5.1.74
   H + Farnesylfarnesylgeraniol + 1-4-Dihydroxy-2-naphthoate => CO2 + PPi + 2-Demethylmenaquinol_8  (cytosol)

D-Alanine metabolism
1. L-Alanine racemase, EC 5.1.1.1
   L-Alanine <=> D-Alanine  (cytosol)
   Genes: mmp1512
2. D-AlanineD-Alanine ligase (ADP-forming), EC 6.3.2.4
   ATP + 2 D-Alanine => H + Phosphate + ADP + Ala-Ala  (cytosol)

Glycerolipid metabolism
1. Glycerol:NAD+ oxidoreductase, EC 1.1.1.1, 1.1.1.2, 1.1.1.21, 1.1.1.72
   NAD + Glycerol <=> H + NADH + D-Glyceraldehyde  (cytosol)
   Genes: mmp0802
2. ATP:glycerol 3-phosphotransferase, EC 2.7.1.30
   ATP + Glycerol => ADP + Glycerol-3-phosphate  (cytosol)

Butanoate metabolism
1. Acetoacetate:CoA ligase (AMP-forming), EC 6.2.1.16
   H + CoA + ATP + Acetoacetate => PPi + AMP + Acetoacetyl-CoA  (cytosol)
   Genes: mmp0566

Carbon fixation in photosynthetic organisms
1. D-Fructose 6-phosphate:D-glyceraldehyde-3-phosphate glycolaldehyde, EC 2.2.1.1
   D-fructose-6-phosphate + Glyceraldehyde3-phosphate <=> D-Xylulose5-phosphate + D-Erythrose4-phosphate  (cytosol)
   Genes: mmp1113 or mmp1115

long-chain fatty acid activation
1. fatty-acid--CoA ligase (octadecanoate), EC 6.2.1.3
   H + CoA + ATP + Octadecanoate (n-C18:0) => PPi + AMP + Stearyl CoA n C180CoA C39H66N7O17P3S  (cytosol)
   Genes: mmp0566
2. fatty-acid--CoA ligase (tetradecanoate), EC 6.2.1.3
   H + CoA + ATP + Myristic_acid => PPi + AMP + Myristoyl-CoA  (cytosol)
   Genes: mmp0566

Pentose and glucuronate interconversions
1. UTP:alpha-D-glucose-1-phosphate uridylyltransferase, EC 2.7.7.9
   UTP + Glucose-1-phosphate <=> PPi + UDP-glucose  (cytosol)
   Genes: mmp1091
2. UDPglucose:NAD+ oxidoreductase, EC 1.1.1.22
   H2O + 2 NAD + UDP-glucose <=> 3 H + 2 NADH + UDPglucuronate  (cytosol)
   Genes: mmp0706

superpathway of purine nucleotides de novo biosynthesis II
1. glycinamide ribonucleotide transformylase, EC 2.1.2.-
   Formate + ATP + GAR => H + Phosphate + ADP + N-Formyl-GAR  (cytosol)
   Genes: mmp0123

Fructose and mannose metabolism
1. L-Fuculose-1-phosphate lactaldehyde-lyase, EC 4.1.2.17
   L-Fuculose1-phosphate <=> Glycerone-phosphate + L-Lactaldehyde  (cytosol)
   Genes: mmp1187
2. D-Mannose 6-phosphate 1,6-phosphomutase, EC 5.4.2.8
   D-mannose-6-phosphate <=> D-Mannose1-phosphate  (cytosol)
   Genes: mmp1372 or mmp1077

Fatty acid biosynthesis
1. Palmitate:CoA ligase (AMP-forming), EC 6.2.1.3
   H + CoA + ATP + Palmitate => PPi + AMP + Palmitoyl-CoA  (cytosol)
   Genes: mmp0566
2. beta-ketoacyl-ACP synthase (2), EC 2.3.1.180
   CO2 + CoA + Acetoacetyl-ACP => H + Acetyl-CoA + Malonyl-acyl-carrierprotein-  (cytosol)
   Genes: mmp1211

Synthesis and degradation of ketone bodies
1. (S)-3-Hydroxy-3-methylglutaryl-CoA acetoacetyl-CoA-lyase, EC 2.3.3.10, 4.1.3.5
   Acetyl-CoA + H2O + Acetoacetyl-CoA => H + CoA + HMG-CoA  (cytosol)
   Genes: mmp1211

Galactose metabolism
1. UDPglucose 4-epimerase, EC 5.1.3.2
   UDP-glucose <=> UDP-galactose  (cytosol)
   Genes: mmp1090

Phenylalanine metabolism
1. L-Phenylalanine:2-oxoglutarate aminotransferase, EC 2.6.1.1, 2.6.1.9, 2.6.1.5, 2.6.1.57, 2.6.1.58
   2-Oxoglutarate + L-Phenylalanine <=> L-Glutamate + Phenylpyruvate  (cytosol)
   Genes: mmp1072 or (mmp1216 and mmp1527)
2. acetaldehyde:NAD+ oxidoreductase (CoA-acetylating), EC 1.2.1.10
   CoA + NAD + Acetaldehyde <=> H + Acetyl-CoA + NADH  (cytosol)
   Genes: mmp1423

Polyketide sugar unit biosynthesis
1. dTDP-4-amino-4,6-dideoxy-D-glucose:2-oxoglutarate aminotransferase, EC 2.6.1.33
   2-Oxoglutarate + dTDP-4-amino-4_6-dideoxy-D-glucose <=> L-Glutamate + dTDP-4-oxo-6-deoxy-D-glucose  (cytosol)
   Genes: mmp0351

enterobacterial common antigen biosynthesis
1. UDP-N-acetylglucosamine:undecaprenylphosphate N-acetylglucosamine -1-phosphate transferase, EC 2.7.8.33
   UDP-N-acetylglucosamine + Undecaprenylphosphate <=> UMP + Undecaprenyl_diphospho_N-acetyl-glucosamine  (cytosol)
   Genes: mmp1423

rubber biosynthesis
1. Farnesyl diphosphate:Isopentenyl diphosphate farnesyl transferase, EC 2.5.1.-
   Isopentenyldiphosphate + Farnesyldiphosphate => PPi + trans_trans_cis-Geranylgeranyl_diphosphate  (cytosol)
   Genes: mmp1345

Carbon fixation pathways in prokaryotes
1. Succinate:(acceptor) oxidoreductase, EC 1.3.99.1
   Fumarate + FADH2 => Succinate + FAD  (cytosol)
   Genes: mmp1277 and mmp1067

(aminomethyl)phosphonate degradation
1. Pyrophosphate phosphohydrolase, EC 3.6.1.1
   H2O + PPi => 2 H + 2 Phosphate  (cytosol)
   Genes: mmp0219

aminopropanol phosphate biosynthesis II
1. L-2-amino-3-oxobutanoate decarboxylation (spontaneous)
   CO2 + Aminoacetone <=> H + L-2-Amino-acetoacetate  (cytosol)

Tropane, piperidine and pyridine alkaloid biosynthesis
1. 2-Aminoadipate 6-semialdehyde, EC 1.4.1.18
   2-Aminoadipate_6-semialdehyde => H + H2O + delta1-Piperideine-6-L-carboxylate  (cytosol)

Sulfur metabolism
1. hydrogen-sulfide:NADP+ oxidoreductase, EC 1.8.1.2, 1.8.2.2
   4 H + Sulfite + 3 NADPH => 3 H2O + 3 NADP + H2S  (cytosol)
   Genes: mmp0078

heptadecane biosynthesis
1. acyl-[acyl-carrier-protein] synthetase  (n-C18:0), EC 6.2.1.20
   H + ATP + Octadecanoate (n-C18:0) + ACP => PPi + AMP + Octadecanoyl-ACP  (cytosol)

L-lysine biosynthesis I
1. L-Aspartate-4-semialdehyde hydro-lyase (adding pyruvate and, EC 4.2.1.52
   L-Aspartate4-semialdehyde + Pyruvate => H + 2 H2O + Dihydrodipicolinate  (cytosol)
   Genes: mmp0576

L-isoleucine degradation I
1. (S)-3-methyl-2-oxopentanoate:NAD+ 2-oxidoreductase, EC 1.2.1.25
   CoA + NAD + 3MOP => CO2 + NADH + 2-Methylbutyryl-CoA  (cytosol)
   Genes: mmp1259

L-leucine degradation I
1. 4-Methyl-2-oxopentanoate:NAD+ oxidoreductase, EC 1.2.1.25
   CoA + NAD + 4MOP => CO2 + NADH + Isovaleryl-CoA  (cytosol)

Lipid A-core biosynthesis (E. coli K-12)
1. heptosyltransferase I (LPS core synthesis), EC 2.4.1.-
   ADP-L-glycero-D-manno-heptose + kdo2-lipid_a => ADP + heptosyl-kdo2-lipidA  (cytosol)
2. heptosyltransferase II (LPS core synthesis), EC 2.4.1.-
   ADP-L-glycero-D-manno-heptose + heptosyl-kdo2-lipidA => ADP + heptosyl-heptosyl-kdo2-lipidA  (cytosol)

Taurine and hypotaurine metabolism
1. Taurine, 2-oxoglutarate:O2 oxidoreductase (sulfite-forming), EC 1.14.11.17
   2-Oxoglutarate + O2 + Taurine => CO2 + Sulfite + Succinate + Aminoacetaldehyde  (cytosol)
2. ATP:acetate phosphotransferase, EC 2.7.2.1, 2.7.2.15
   ADP + Acetylphosphate => H + Acetate + ATP  (cytosol)

Glycerophospholipid metabolism
1. sn-Glycerol-3-phosphate:NAD+ 2-oxidoreductase, EC 1.1.1.8, 1.1.1.94, 1.1.1.261
   H + NADH + Glycerone-phosphate => NAD + Glycerol-3-phosphate  (cytosol)

superpathway of (Kdo)2-lipid A biosynthesis
1. D-Arabinose-5-phosphate ketol-isomerase, EC 5.3.1.13
   D-Ribulose5-phosphate => D-Arabinose5-phosphate  (cytosol)
   Genes: mmp1016

beta-Alanine metabolism
1. L-Aspartate 1-carboxy-lyase, EC 4.1.1.11, 4.1.1.15
   H + L-Aspartate => CO2 + beta-Alanine  (cytosol)
2. (R)-Pantoate:beta-alanine ligase (AMP-forming), EC 6.3.2.1
   ATP + Pantoate + beta-Alanine => PPi + AMP + PAN  (cytosol)
   Genes: mmp0087

ophiobolin F biosynthesis
1. GGTT, EC 2.5.1.81
   Isopentenyldiphosphate + Geranylgeranyl_diphosphate => PPi + All trans Pentaprenyl diphosphate C25H41O7P2  (cytosol)
   Genes: mmp0045

Fatty Acid Degradation
1. Acetyl-CoA:acetyl-CoA C-acetyltransferase, EC 2.3.1.16, 2.3.1.9
   2 Acetyl-CoA => CoA + Acetoacetyl-CoA  (cytosol)
   Genes: mmp1212

Exchange
1. GramNegativeBiomass auto biomass
   0.246697 L-Arginine + 0.00309647 CoA + 0.127801 L-Methionine + 35.5403 H2O + 0.427934 L-Alanine + 0.211073 L-Threonine + 0.00309647 NADP + 0.00309647 Mg + 0.00309647 NAD + 0.00309647 Riboflavin + 40.1102 ATP + 0.200831 L-Aspartate + 0.50987 Glycine + 0.285438 L-Lysine + 0.179456 L-Serine + 0.00309647 Siroheme + 0.00309647 Fe2 + 0.0841036 CTP + 0.135407 GTP + 0.00309647 Putrescine + 0.00309647 Spermidine + 0.219088 L-Glutamate + 0.219088 L-Glutamine + 0.0214393 dATP + 0.0761465 L-Cysteine + 0.0214393 TTP + 0.375389 L-Leucine + 0.00309647 K + 0.00309647 S-Adenosyl-L-methionine + Protein_biosynthesis + 0.0908319 UTP + 0.120677 L-Tyrosine + DNA_replication + 0.00309647 Co2 + 0.200831 L-Asparagine + 0.0030965 H4MPT + 0.0030965 CoM + 0.00309647 FAD + 0.0472019 L-Tryptophan + 0.0106076 dCTP + 0.00309647 Pyridoxal_phosphate + 0.184355 L-Proline + 0.00309647 TPP + 0.0030965 HTP + 0.0030965 Methanofuran + RNA_transcription + 0.241799 L-Isoleucine + 0.154519 L-Phenylalanine + 0.0106076 dGTP + 0.0792636 L-Histidine + 0.00309647 Cl- + 0.352233 L-Valine + 0.00309647 2-Demethylmenaquinone_8 + 0.00309647 fe3 + 0.00309647 GSH + 0.00309647 Ca2 + 0.00309647 5-Methyltetrahydrofolate + 0.00309647 Tetrahydrofolate + 0.00309647 Calomide + 0.00309647 ACP + 0.00309647 10-Formyltetrahydrofolate + 0.00309647 Heme + 0.0030965 Factor_430 => 40 H + 39.9969 Phosphate + 40 ADP + 0.484612 PPi + 0.00309647 Dimethylbenzimidazole + 0.00309647 apo-ACP + Biomass + 0.00309647 Cobinamide  (cytosol)

glycolysis V (Pyrococcus)
1. ADP:D-glucose 6-phosphotransferase, EC 2.7.1.147
   ADP + (2R,3S,4R,5R)-2,3,4,5,6-pentahydroxyhexanal <=> D-glucose-6-phosphate + AMP  (cytosol)
   Genes: mmp1296

mixed acid fermentation
1. Formate-hydrogen lyase
   H + Formate => CO2 + H2  (cytosol)
   Genes: mmp1298

Biosynthesis of unsaturated fatty acids
1. LL-2,6-diaminoheptanedioate:2-Oxoglutarate aminotransferase, EC 4.2.1.-
   H + H2O + L-Glutamate + tetrahydrodipicolinate <=> 2-Oxoglutarate + LL-2_6-Diaminopimelate  (cytosol)
   Genes: mmp1527

superpathway of branched chain amino acid biosynthesis
1. ketol-acid reductoisomerase (2-Acetolactate), EC 1.1.1.86
   H + NADPH + 2-Aceto-2-hydroxybutanoate <=> NADP + 2_3-Dihydroxy-3-methylvalerate  (cytosol)
   Genes: mmp0654

Transport, extracellular
1. ATP synthase:Sodium utilizing, EC 3.6.1.15, 3.6.1.3, 3.6.1.5
   H [cytosol] + Phosphate [cytosol] + ADP [cytosol] + 4 Na [extracellular space] <=> H2O [cytosol] + ATP [cytosol] + 4 Na [cytosol]
   Genes: mmp1038 and mmp1039 and mmp1040 and mmp1041 and mmp1042 and mmp1043 and mmp1044 and mmp1045 and mmp1046

Tyrosine metabolism
1. L-Tyrosine carboxylase, EC 4.1.1.25, 4.1.1.28
   H + L-Tyrosine => CO2 + Tyramine  (cytosol)
   Genes: mmp0131